KBase model GCF_000014785.1: Transport, Inner Membrane
Organism: Alkalilimnicola ehrlichii MLHE-1
17 reactions and 10 genes.
The model file names no subsystems; reactions are grouped by the subsystem or pathway that their identifiers have in BiGG, VMH, KEGG or MetaCyc, so a group may be only a fragment of its pathway.

- H2O [cytosol] + ATP [cytosol] + Cbl [extracellular space] → ADP [cytosol] + Phosphate [cytosol] + H+ [cytosol] + Cbl [cytosol]. Cob(1)alamin transport via ABC system (EC 3.6.3.33), encoded by MLG_RS14260 and MLG_RS04020 and MLG_RS14235.
- Phosphoenolpyruvate [cytosol] + GLUM [extracellular space] ⇌ Pyruvate [cytosol] + D-Glucosamine phosphate [cytosol]. D-glucosamine transport via PEP:Pyr PTS, encoded by MLG_RS06005.
- Phosphoenolpyruvate [cytosol] + D-Fructose [extracellular space] ⇌ Pyruvate [cytosol] + D-fructose-1-phosphate [cytosol]. D-fructose transport via PEP:Pyr PTS, encoded by MLG_RS06005.
- Phosphoenolpyruvate [cytosol] + D-Mannitol [extracellular space] ⇌ Pyruvate [cytosol] + D-mannitol-1-phosphate [cytosol]. mannitol transport via PEP:Pyr PTS, encoded by MLG_RS06005.
- Phosphoenolpyruvate [cytosol] + Maltose [extracellular space] ⇌ Pyruvate [cytosol] + maltose-6-phosphate [cytosol]. maltose transport via PEP:Pyr PTS, encoded by MLG_RS06005.
- Phosphoenolpyruvate [cytosol] + Sucrose [extracellular space] ⇌ Pyruvate [cytosol] + 6-Phosphosucrose [cytosol]. sucrose transport via PEP:Pyr PTS, encoded by MLG_RS06005.
- Phosphoenolpyruvate [cytosol] + Dulcose [extracellular space] ⇌ Pyruvate [cytosol] + Galactitol 1-phosphate [cytosol]. Galactitol transport via PEP:Pyr PTS, encoded by MLG_RS06005.
- Phosphoenolpyruvate [cytosol] + N-Acetyl-D-glucosamine [extracellular space] ⇌ Pyruvate [cytosol] + N-Acetyl-D-glucosamine 6-phosphate [cytosol]. N-Acetyl-D-glucosamine transport via PEP:Pyr PTS, encoded by MLG_RS06005.
- Phosphoenolpyruvate [cytosol] + Ursin [extracellular space] ⇌ Pyruvate [cytosol] + Arbutin-6P [cytosol]. arbutin transport via PEP:Pyr PTS, encoded by MLG_RS06005.
- Phosphoenolpyruvate [cytosol] + Sorbitol [extracellular space] ⇌ Pyruvate [cytosol] + Sorbitol 6-phosphate [cytosol]. D-sorbitol transport via PEP:Pyr PTS, encoded by MLG_RS06005.
- Phosphoenolpyruvate [cytosol] + D-Mannose [extracellular space] ⇌ Pyruvate [cytosol] + D-mannose-6-phosphate [cytosol]. D-mannose transport via PEP:Pyr PTS, encoded by MLG_RS06005.
- D-Glucose [extracellular space] + Phosphoenolpyruvate [cytosol] ⇌ Pyruvate [cytosol] + D-glucose-6-phosphate [cytosol]. D-glucose transport via PEP:Pyr PTS, encoded by MLG_RS06005.
- Phosphoenolpyruvate [cytosol] + TRHL [extracellular space] ⇌ Pyruvate [cytosol] + Trehalose 6-phosphate [cytosol]. trehalose transport via PEP:Pyr PTS, encoded by MLG_RS06005.
- H2O [cytosol] + ATP [cytosol] + BET [extracellular space] → ADP [cytosol] + Phosphate [cytosol] + H+ [cytosol] + BET [cytosol]. Glycine betaine transport via ABC system (EC 3.A.1.12.-), encoded by (MLG_RS03775 and MLG_RS03780 and MLG_RS03770) or MLG_RS03770.
- H2O [cytosol] + ATP [cytosol] + crotonobetaine [extracellular space] → ADP [cytosol] + Phosphate [cytosol] + H+ [cytosol] + crotonobetaine [cytosol]. Crotono-betaine ABC transport, encoded by MLG_RS03775 and MLG_RS03780 and MLG_RS03770.
- H2O [cytosol] + ATP [cytosol] + L-Glutamine [extracellular space] → ADP [cytosol] + Phosphate [cytosol] + L-Glutamine [cytosol] + H+ [cytosol]. ATP phosphohydrolase (polar-amino-acid-importing) (EC 3.6.3.21, 7.4.2.1), encoded by MLG_RS10845 and MLG_RS10855 and MLG_RS10850.
- Mn2+ [extracellular space] + H+ [extracellular space] → Mn2+ [cytosol] + H+ [cytosol]. manganese transport in via proton symport (EC 2.A.55.-.-), no gene assigned.

Genes: MLG_RS14260, MLG_RS04020, MLG_RS14235, MLG_RS06005, MLG_RS03775, MLG_RS03780, MLG_RS03770, MLG_RS10845, MLG_RS10855, MLG_RS10850